# Two-component system - Chlamydia trachomatis RC-J/953
KEGG pathway cthj02020
Organism: Chlamydia trachomatis RC-J/953 (Prokaryotes > Bacteria > Chlamydiota > Chlamydia)
Derived from the reference map by orthology, which does not show that the pathway is active here.
Class: Environmental Information Processing > Signal transduction

[Interactions and regulation (reference wiring, genes placed by orthology)]
* Key: -> activation, -| inhibition, => induced expression, =| repressed expression, --- binding, -+- dissociation, ..> indirect effect, -/- lost interaction, ... state change.
* D-Glucose 6-phosphate is linked to CTRC953_02855 [uhpC] (relation type not given)
* Acetoacetate is linked to CTRC953_02440 [atoS] (relation type not given)
* CTRC953_02440 [atoS] -> CTRC953_02445 [atoC] (phosphorylation)

[Genes]
* CTRC953_04370: serine protease [K04771; EC 3.4.21.107]
* CTRC953_00325: RNA polymerase sigma factor sigma-28 [K02405]
* CTRC953_01285: chromosomal replication initiation protein [K02313]
* dnaA (CTRC953_01410): chromosomal replication initiation protein [K02313]
* CTRC953_02855: putative sugar phosphate permease [K07783]
* CTRC953_02440: two component regulator, histidine kinase [K07710; EC 2.7.13.3]
* CTRC953_02445: two component system response regulator [K07714]
* CTRC953_03200: RNA polymerase factor sigma-54 [K03092]
* CTRC953_00070: cytochrome d ubiquinol oxidase subunit I [K00425; EC 7.1.1.7]
* CTRC953_00075: cytochrome d ubiquinol oxidase subunit II [K00426; EC 7.1.1.7]
